One subsystem of modelKMX_SOD (edkerk/pcSecYeastSpecies), a genome-scale metabolic model of an organism or community that the file does not name: 21468 reactions and 269 genes (part 57 of 97).
The model file names no subsystems; reactions are grouped by the subsystem or pathway that their identifiers have in BiGG, VMH, KEGG or MetaCyc, so a group may be only a fragment of its pathway.

11204. KLMA_50284 Signal peptidase
   H2O [cytoplasm] + KLMA 50284 translocate 3 [cytoplasm] => KLMA_50284 [endoplasmic reticulum] + KLMA_50284_sp [endoplasmic reticulum]

11205. KLMA_50284_ERNG_NG_OSTC_complex ER N-glycosylation
   Glucose(3)Mannose(9)GlucoseNAc(2)-PP-dolichol [endoplasmic reticulum] + KLMA_50284 [endoplasmic reticulum] => dolichyl phosphate[endoplasmic reticulum] + KLMA_50284_G3M9 [endoplasmic reticulum]

11206. KLMA_50284_export sp to cytosol
   KLMA_50284_sp [endoplasmic reticulum] => KLMA 50284 sp [cytoplasm]

11207. KLMA 50284 M9 ERADM sec Sbh1p Sss1p Ssh1p Cdc48p Ubx2p Ufd1p Npl4p complex
   8 Ubiquitin for Transfer [cytoplasm] + KLMA_50284_M9_misf_G5 [endoplasmic reticulum] => 8 Ubiquitin [cytoplasm] + KLMA 50284 M9 misf G6 [cytoplasm]

11208. KLMA 50284 M9 ERAD sec Dsk2p Rad23p Png1p Uba1p complex
   KLMA 50284 M9 misf G6 [cytoplasm] => 2 N-acetyl-alpha-D-glucosamine 1-phosphate [cytoplasm] + 7 D-mannose [endoplasmic reticulum] + KLMA 50284 misfolding [cytoplasm]

11209. KLMA 50284 M8 GNG G4 mature GLER COPI formation Arf1p Gea1p Gea2p Rer1p Erd2p Cop1p Sec26p Sec27p Sec21p Ret2p Sec28p Ret3p
   2 H2O [cytoplasm] + 2 GTP [cytoplasm] + KLMA 50284 M8 GNG G4 mature[Golgi] [Golgi] => 2 H+ [cytoplasm] + 2 phosphate [cytoplasm] + 2 GDP [cytoplasm] + KLMA 50284 M8 GNG G4 mature COPI G1 [cytoplasm]

11210. KLMA 50284 M8 GNG G4 mature GLER COPI uncoating and fission Rer1p Ret2p Cop1p Sec27p Sec21p Bet1p
   KLMA 50284 M8 GNG G4 mature COPI G1 [cytoplasm] => KLMA_50284_mature [endoplasmic reticulum]

11211. KLMA_50290 Signal peptidase
   H2O [cytoplasm] + KLMA 50290 translocate 3 [cytoplasm] => KLMA_50290 [endoplasmic reticulum] + KLMA_50290_sp [endoplasmic reticulum]

11212. KLMA_50290_ERNG_NG_OSTC_complex ER N-glycosylation
   8 Glucose(3)Mannose(9)GlucoseNAc(2)-PP-dolichol [endoplasmic reticulum] + KLMA_50290 [endoplasmic reticulum] => 8 dolichyl phosphate[endoplasmic reticulum] + KLMA_50290_G3M9 [endoplasmic reticulum]

11213. KLMA_50290_export sp to cytosol
   KLMA_50290_sp [endoplasmic reticulum] => KLMA 50290 sp [cytoplasm]

11214. KLMA_50290_M9_Survaliancecplx formation of misfoled protein_Yos9p_Hrd1p_Hrd3p
   8 Ubiquitin for Transfer [cytoplasm] + KLMA_50290_M9_misf_G5 [endoplasmic reticulum] => 8 Ubiquitin [cytoplasm] + KLMA 50290 M9 misf G6 [cytoplasm]

11215. KLMA 50290 M9 ERAD sec Dsk2p Rad23p Png1p Uba1p complex
   KLMA 50290 M9 misf G6 [cytoplasm] => 16 N-acetyl-alpha-D-glucosamine 1-phosphate [cytoplasm] + 56 D-mannose [endoplasmic reticulum] + KLMA 50290 misfolding [cytoplasm]

11216. KLMA 50290 M8 GNG G4 mature LDSV Arf1p Sec3p Sec5p Sec6p Sec8p Sec10p Sec15p Exo70p Exo84p Sec4p Chc1p Clc1p
   H2O [cytoplasm] + GTP [cytoplasm] + KLMA 50290 M8 GNG G4 mature[Golgi] [Golgi] => H+ [cytoplasm] + phosphate [cytoplasm] + GDP [cytoplasm] + KLMA_50290_folding [cell envelope]

11217. r_1222_5_complex_formation
   KLMA_50290_folding [cell envelope] => r 1222 5 complex [cytoplasm]

11218. r_1232_5_complex_formation
   KLMA_50290_folding [cell envelope] => r 1232 5 complex [cytoplasm]

11219. r_1234_5_complex_formation
   KLMA_50290_folding [cell envelope] => r 1234 5 complex [cytoplasm]

11220. r_1236_5_complex_formation
   KLMA_50290_folding [cell envelope] => r 1236 5 complex [cytoplasm]

11221. r_1240_5_complex_formation
   KLMA_50290_folding [cell envelope] => r 1240 5 complex [cytoplasm]

11222. r_1248_10_complex_formation
   KLMA_50290_folding [cell envelope] => r 1248 10 complex [cytoplasm]

11223. r_1260_10_complex_formation
   KLMA_50290_folding [cell envelope] => r 1260 10 complex [cytoplasm]

11224. r_1276_5_complex_formation
   KLMA_50290_folding [cell envelope] => r 1276 5 complex [cytoplasm]

11225. r_1277_5_complex_formation
   KLMA_50290_folding [cell envelope] => r 1277 5 complex [cytoplasm]

11226. r_1278_5_complex_formation
   KLMA_50290_folding [cell envelope] => r 1278 5 complex [cytoplasm]

11227. r_1288_5_complex_formation
   KLMA_50290_folding [cell envelope] => r 1288 5 complex [cytoplasm]

11228. r_1307_5_complex_formation
   KLMA_50290_folding [cell envelope] => r 1307 5 complex [cytoplasm]

11229. r_1308_5_complex_formation
   KLMA_50290_folding [cell envelope] => r 1308 5 complex [cytoplasm]

11230. Importing KLMA_50295 into n
   KLMA 50295 peptide [cytoplasm] => KLMA 50295 peptide [nucleus]

11231. export KLMA_50295 subunit from n
   KLMA 50295 subunit [nucleus] => KLMA 50295 subunit [cytoplasm]

11232. Importing KLMA_50297 into m
   KLMA 50297 peptide [cytoplasm] => KLMA 50297 peptide [mitochondrion]

11233. export KLMA_50297 subunit from m
   KLMA 50297 subunit [mitochondrion] => KLMA 50297 subunit [cytoplasm]

11234. Importing KLMA_50301 into m
   KLMA 50301 peptide [cytoplasm] => KLMA 50301 peptide [mitochondrion]

11235. export KLMA_50301 subunit from m
   KLMA 50301 subunit [mitochondrion] => KLMA 50301 subunit [cytoplasm]

11236. KLMA_50327 Signal peptidase
   H2O [cytoplasm] + KLMA 50327 translocate 3 [cytoplasm] => KLMA_50327 [endoplasmic reticulum] + KLMA_50327_sp [endoplasmic reticulum]

11237. KLMA_50327_OG_EROG_Pmt2p_Pmt5p_Pmt1p_Pmt6p_Pmt4p_Pmt3p_complex ER O-glycosylation
   dolichyl D-mannosyl phosphate [endoplasmic reticulum] + KLMA_50327 [endoplasmic reticulum] => dolichyl phosphate[endoplasmic reticulum] + KLMA_50327_OG_M1 [endoplasmic reticulum]

11238. KLMA_50327_OG_M1_ERNG_NG_OSTC_complex ER N-glycosylation
   5 Glucose(3)Mannose(9)GlucoseNAc(2)-PP-dolichol [endoplasmic reticulum] + KLMA_50327_OG_M1 [endoplasmic reticulum] => 5 dolichyl phosphate[endoplasmic reticulum] + KLMA_50327_OG_M1_G3M9 [endoplasmic reticulum]

11239. KLMA_50327_export sp to cytosol
   KLMA_50327_sp [endoplasmic reticulum] => KLMA 50327 sp [cytoplasm]

11240. KLMA_50327_OG_M1_M9_Survaliancecplx formation of misfoled protein_Yos9p_Hrd1p_Hrd3p
   8 Ubiquitin for Transfer [cytoplasm] + KLMA_50327_OG_M1_M9_misf_G5 [endoplasmic reticulum] => 8 Ubiquitin [cytoplasm] + KLMA 50327 OG M1 M9 misf G6 [cytoplasm]

11241. KLMA 50327 OG M1 M9 ERAD sec Dsk2p Rad23p Png1p Uba1p complex
   KLMA 50327 OG M1 M9 misf G6 [cytoplasm] => 10 N-acetyl-alpha-D-glucosamine 1-phosphate [cytoplasm] + 36 D-mannose [endoplasmic reticulum] + KLMA 50327 misfolding [cytoplasm]

11242. KLMA 50327 OG M1 M8 GNG G4 GOG G2 mature LDSV Arf1p Sec3p Sec5p Sec6p Sec8p Sec10p Sec15p Exo70p Exo84p Sec4p Chc1p Clc1p
   H2O [cytoplasm] + GTP [cytoplasm] + KLMA 50327 OG M1 M8 GNG G4 GOG G2 mature[Golgi] [Golgi] => H+ [cytoplasm] + phosphate [cytoplasm] + GDP [cytoplasm] + KLMA_50327_folding [cell envelope]

11243. r_1415_12_fwd_complex_formation
   KLMA_50327_folding [cell envelope] => r 1415 12 fwd complex [cytoplasm]

11244. r_1415_12_rvs_complex_formation
   KLMA_50327_folding [cell envelope] => r 1415 12 rvs complex [cytoplasm]

11245. r_1435_12_fwd_complex_formation
   KLMA_50327_folding [cell envelope] => r 1435 12 fwd complex [cytoplasm]

11246. r_1435_12_rvs_complex_formation
   KLMA_50327_folding [cell envelope] => r 1435 12 rvs complex [cytoplasm]

11247. r_1436_12_fwd_complex_formation
   KLMA_50327_folding [cell envelope] => r 1436 12 fwd complex [cytoplasm]

11248. r_1436_12_rvs_complex_formation
   KLMA_50327_folding [cell envelope] => r 1436 12 rvs complex [cytoplasm]

11249. r_1441_12_fwd_complex_formation
   KLMA_50327_folding [cell envelope] => r 1441 12 fwd complex [cytoplasm]

11250. r_1441_12_rvs_complex_formation
   KLMA_50327_folding [cell envelope] => r 1441 12 rvs complex [cytoplasm]

11251. r_1459_12_fwd_complex_formation
   KLMA_50327_folding [cell envelope] => r 1459 12 fwd complex [cytoplasm]

11252. r_1459_12_rvs_complex_formation
   KLMA_50327_folding [cell envelope] => r 1459 12 rvs complex [cytoplasm]

11253. r_1471_12_fwd_complex_formation
   KLMA_50327_folding [cell envelope] => r 1471 12 fwd complex [cytoplasm]

11254. r_1471_12_rvs_complex_formation
   KLMA_50327_folding [cell envelope] => r 1471 12 rvs complex [cytoplasm]

11255. r_1472_12_fwd_complex_formation
   KLMA_50327_folding [cell envelope] => r 1472 12 fwd complex [cytoplasm]

11256. r_1472_12_rvs_complex_formation
   KLMA_50327_folding [cell envelope] => r 1472 12 rvs complex [cytoplasm]

11257. r_1479_12_fwd_complex_formation
   KLMA_50327_folding [cell envelope] => r 1479 12 fwd complex [cytoplasm]

11258. r_1479_12_rvs_complex_formation
   KLMA_50327_folding [cell envelope] => r 1479 12 rvs complex [cytoplasm]

11259. r_1489_12_complex_formation
   KLMA_50327_folding [cell envelope] => r 1489 12 complex [cytoplasm]

11260. r_1490_14_fwd_complex_formation
   KLMA_50327_folding [cell envelope] => r 1490 14 fwd complex [cytoplasm]

11261. r_1490_14_rvs_complex_formation
   KLMA_50327_folding [cell envelope] => r 1490 14 rvs complex [cytoplasm]

11262. r_1492_7_fwd_complex_formation
   KLMA_50327_folding [cell envelope] => r 1492 7 fwd complex [cytoplasm]

11263. r_1492_7_rvs_complex_formation
   KLMA_50327_folding [cell envelope] => r 1492 7 rvs complex [cytoplasm]

11264. r_1493_12_fwd_complex_formation
   KLMA_50327_folding [cell envelope] => r 1493 12 fwd complex [cytoplasm]

11265. r_1493_12_rvs_complex_formation
   KLMA_50327_folding [cell envelope] => r 1493 12 rvs complex [cytoplasm]

11266. r_1494_12_fwd_complex_formation
   KLMA_50327_folding [cell envelope] => r 1494 12 fwd complex [cytoplasm]

11267. r_1494_12_rvs_complex_formation
   KLMA_50327_folding [cell envelope] => r 1494 12 rvs complex [cytoplasm]

11268. KLMA_50332_Post_translation_PSTA_sec_BIP_NEFS_complex
   15 ATP [cytoplasm] + 15 H2O [cytoplasm] + KLMA 50332 translocate 3 [cytoplasm] => 15 H+ [cytoplasm] + 15 ADP [cytoplasm] + 15 phosphate [cytoplasm] + KLMA_50332 [endoplasmic reticulum]

11269. KLMA_50332_Survaliancecplx formation of misfoled protein_Yos9p_Hrd1p_Hrd3p
   8 Ubiquitin for Transfer [cytoplasm] + KLMA_50332_misf_G5 [endoplasmic reticulum] => 8 Ubiquitin [cytoplasm] + KLMA 50332 misf G6 [cytoplasm]

11270. KLMA 50332 mature LDSV Arf1p Sec3p Sec5p Sec6p Sec8p Sec10p Sec15p Exo70p Exo84p Sec4p Chc1p Clc1p
   H2O [cytoplasm] + GTP [cytoplasm] + KLMA 50332 mature[Golgi] [Golgi] => H+ [cytoplasm] + phosphate [cytoplasm] + GDP [cytoplasm] + KLMA_50332_folding [cell envelope]

11271. r_1310_8_fwd_complex_formation
   KLMA_50332_folding [cell envelope] => r 1310 8 fwd complex [cytoplasm]

11272. r_1310_8_rvs_complex_formation
   KLMA_50332_folding [cell envelope] => r 1310 8 rvs complex [cytoplasm]

11273. r_1360_8_fwd_complex_formation
   KLMA_50332_folding [cell envelope] => r 1360 8 fwd complex [cytoplasm]

11274. r_1360_8_rvs_complex_formation
   KLMA_50332_folding [cell envelope] => r 1360 8 rvs complex [cytoplasm]

11275. r_1478_20_fwd_complex_formation
   KLMA_50332_folding [cell envelope] => r 1478 20 fwd complex [cytoplasm]

11276. r_1478_20_rvs_complex_formation
   KLMA_50332_folding [cell envelope] => r 1478 20 rvs complex [cytoplasm]

11277. Importing KLMA_50333 into m
   KLMA 50333 peptide [cytoplasm] => KLMA 50333 peptide [mitochondrion]

11278. export KLMA_50333 subunit from m
   KLMA 50333 subunit [mitochondrion] => KLMA 50333 subunit [cytoplasm]

11279. KLMA_50360_Post_translation_PSTA_sec_BIP_NEFS_complex
   14 ATP [cytoplasm] + 14 H2O [cytoplasm] + KLMA 50360 translocate 3 [cytoplasm] => 14 H+ [cytoplasm] + 14 ADP [cytoplasm] + 14 phosphate [cytoplasm] + KLMA_50360 [endoplasmic reticulum]

11280. KLMA_50360_Survaliancecplx formation of misfoled protein_Yos9p_Hrd1p_Hrd3p
   8 Ubiquitin for Transfer [cytoplasm] + KLMA_50360_misf_G5 [endoplasmic reticulum] => 8 Ubiquitin [cytoplasm] + KLMA 50360 misf G6 [cytoplasm]

11281. KLMA 50360 mature LDSV Arf1p Sec3p Sec5p Sec6p Sec8p Sec10p Sec15p Exo70p Exo84p Sec4p Chc1p Clc1p
   H2O [cytoplasm] + GTP [cytoplasm] + KLMA 50360 mature[Golgi] [Golgi] => H+ [cytoplasm] + phosphate [cytoplasm] + GDP [cytoplasm] + KLMA_50360_folding [cell envelope]

11282. r_1321_8_fwd_complex_formation
   KLMA_50360_folding [cell envelope] => r 1321 8 fwd complex [cytoplasm]

11283. r_1321_8_rvs_complex_formation
   KLMA_50360_folding [cell envelope] => r 1321 8 rvs complex [cytoplasm]

11284. r_1323_8_fwd_complex_formation
   KLMA_50360_folding [cell envelope] => r 1323 8 fwd complex [cytoplasm]

11285. r_1323_8_rvs_complex_formation
   KLMA_50360_folding [cell envelope] => r 1323 8 rvs complex [cytoplasm]

11286. r_1324_8_fwd_complex_formation
   KLMA_50360_folding [cell envelope] => r 1324 8 fwd complex [cytoplasm]

11287. r_1324_8_rvs_complex_formation
   KLMA_50360_folding [cell envelope] => r 1324 8 rvs complex [cytoplasm]

11288. r_1326_7_fwd_complex_formation
   KLMA_50360_folding [cell envelope] => r 1326 7 fwd complex [cytoplasm]

11289. r_1326_7_rvs_complex_formation
   KLMA_50360_folding [cell envelope] => r 1326 7 rvs complex [cytoplasm]

11290. r_1331_8_fwd_complex_formation
   KLMA_50360_folding [cell envelope] => r 1331 8 fwd complex [cytoplasm]

11291. r_1331_8_rvs_complex_formation
   KLMA_50360_folding [cell envelope] => r 1331 8 rvs complex [cytoplasm]

11292. r_1334_8_fwd_complex_formation
   KLMA_50360_folding [cell envelope] => r 1334 8 fwd complex [cytoplasm]

11293. r_1334_8_rvs_complex_formation
   KLMA_50360_folding [cell envelope] => r 1334 8 rvs complex [cytoplasm]

11294. r_1335_8_fwd_complex_formation
   KLMA_50360_folding [cell envelope] => r 1335 8 fwd complex [cytoplasm]

11295. r_1335_8_rvs_complex_formation
   KLMA_50360_folding [cell envelope] => r 1335 8 rvs complex [cytoplasm]

11296. r_1336_8_fwd_complex_formation
   KLMA_50360_folding [cell envelope] => r 1336 8 fwd complex [cytoplasm]

11297. r_1336_8_rvs_complex_formation
   KLMA_50360_folding [cell envelope] => r 1336 8 rvs complex [cytoplasm]

11298. r_1337_8_fwd_complex_formation
   KLMA_50360_folding [cell envelope] => r 1337 8 fwd complex [cytoplasm]

11299. r_1337_8_rvs_complex_formation
   KLMA_50360_folding [cell envelope] => r 1337 8 rvs complex [cytoplasm]

11300. r_1338_8_fwd_complex_formation
   KLMA_50360_folding [cell envelope] => r 1338 8 fwd complex [cytoplasm]

11301. r_1338_8_rvs_complex_formation
   KLMA_50360_folding [cell envelope] => r 1338 8 rvs complex [cytoplasm]

11302. r_1339_8_fwd_complex_formation
   KLMA_50360_folding [cell envelope] => r 1339 8 fwd complex [cytoplasm]

11303. r_1339_8_rvs_complex_formation
   KLMA_50360_folding [cell envelope] => r 1339 8 rvs complex [cytoplasm]

11304. r_1343_8_fwd_complex_formation
   KLMA_50360_folding [cell envelope] => r 1343 8 fwd complex [cytoplasm]

11305. r_1343_8_rvs_complex_formation
   KLMA_50360_folding [cell envelope] => r 1343 8 rvs complex [cytoplasm]

11306. r_1344_8_fwd_complex_formation
   KLMA_50360_folding [cell envelope] => r 1344 8 fwd complex [cytoplasm]

11307. r_1344_8_rvs_complex_formation
   KLMA_50360_folding [cell envelope] => r 1344 8 rvs complex [cytoplasm]

11308. r_1350_8_fwd_complex_formation
   KLMA_50360_folding [cell envelope] => r 1350 8 fwd complex [cytoplasm]

11309. r_1350_8_rvs_complex_formation
   KLMA_50360_folding [cell envelope] => r 1350 8 rvs complex [cytoplasm]

11310. r_1355_8_fwd_complex_formation
   KLMA_50360_folding [cell envelope] => r 1355 8 fwd complex [cytoplasm]

11311. r_1355_8_rvs_complex_formation
   KLMA_50360_folding [cell envelope] => r 1355 8 rvs complex [cytoplasm]

11312. r_1380_8_fwd_complex_formation
   KLMA_50360_folding [cell envelope] => r 1380 8 fwd complex [cytoplasm]

11313. r_1380_8_rvs_complex_formation
   KLMA_50360_folding [cell envelope] => r 1380 8 rvs complex [cytoplasm]

11314. r_1381_8_fwd_complex_formation
   KLMA_50360_folding [cell envelope] => r 1381 8 fwd complex [cytoplasm]

11315. r_1381_8_rvs_complex_formation
   KLMA_50360_folding [cell envelope] => r 1381 8 rvs complex [cytoplasm]

11316. r_1382_9_fwd_complex_formation
   KLMA_50360_folding [cell envelope] => r 1382 9 fwd complex [cytoplasm]

11317. r_1382_9_rvs_complex_formation
   KLMA_50360_folding [cell envelope] => r 1382 9 rvs complex [cytoplasm]

11318. r_1383_3_fwd_complex_formation
   KLMA_50360_folding [cell envelope] => r 1383 3 fwd complex [cytoplasm]

11319. r_1383_3_rvs_complex_formation
   KLMA_50360_folding [cell envelope] => r 1383 3 rvs complex [cytoplasm]

11320. r_1390_8_fwd_complex_formation
   KLMA_50360_folding [cell envelope] => r 1390 8 fwd complex [cytoplasm]

11321. r_1390_8_rvs_complex_formation
   KLMA_50360_folding [cell envelope] => r 1390 8 rvs complex [cytoplasm]

11322. r_1392_8_fwd_complex_formation
   KLMA_50360_folding [cell envelope] => r 1392 8 fwd complex [cytoplasm]

11323. r_1392_8_rvs_complex_formation
   KLMA_50360_folding [cell envelope] => r 1392 8 rvs complex [cytoplasm]

11324. r_1395_7_fwd_complex_formation
   KLMA_50360_folding [cell envelope] => r 1395 7 fwd complex [cytoplasm]

11325. r_1395_7_rvs_complex_formation
   KLMA_50360_folding [cell envelope] => r 1395 7 rvs complex [cytoplasm]

11326. r_1398_8_fwd_complex_formation
   KLMA_50360_folding [cell envelope] => r 1398 8 fwd complex [cytoplasm]

11327. r_1398_8_rvs_complex_formation
   KLMA_50360_folding [cell envelope] => r 1398 8 rvs complex [cytoplasm]

11328. r_1426_7_fwd_complex_formation
   KLMA_50360_folding [cell envelope] => r 1426 7 fwd complex [cytoplasm]

11329. r_1426_7_rvs_complex_formation
   KLMA_50360_folding [cell envelope] => r 1426 7 rvs complex [cytoplasm]

11330. r_1434_7_fwd_complex_formation
   KLMA_50360_folding [cell envelope] => r 1434 7 fwd complex [cytoplasm]

11331. r_1434_7_rvs_complex_formation
   KLMA_50360_folding [cell envelope] => r 1434 7 rvs complex [cytoplasm]

11332. KLMA_50361_Post_translation_PSTA_sec_BIP_NEFS_complex
   14 ATP [cytoplasm] + 14 H2O [cytoplasm] + KLMA 50361 translocate 3 [cytoplasm] => 14 H+ [cytoplasm] + 14 ADP [cytoplasm] + 14 phosphate [cytoplasm] + KLMA_50361 [endoplasmic reticulum]

11333. KLMA_50361_Survaliancecplx formation of misfoled protein_Yos9p_Hrd1p_Hrd3p
   8 Ubiquitin for Transfer [cytoplasm] + KLMA_50361_misf_G5 [endoplasmic reticulum] => 8 Ubiquitin [cytoplasm] + KLMA 50361 misf G6 [cytoplasm]

11334. KLMA 50361 mature LDSV Arf1p Sec3p Sec5p Sec6p Sec8p Sec10p Sec15p Exo70p Exo84p Sec4p Chc1p Clc1p
   H2O [cytoplasm] + GTP [cytoplasm] + KLMA 50361 mature[Golgi] [Golgi] => H+ [cytoplasm] + phosphate [cytoplasm] + GDP [cytoplasm] + KLMA_50361_folding [cell envelope]

11335. r_1321_9_fwd_complex_formation
   KLMA_50361_folding [cell envelope] => r 1321 9 fwd complex [cytoplasm]

11336. r_1321_9_rvs_complex_formation
   KLMA_50361_folding [cell envelope] => r 1321 9 rvs complex [cytoplasm]

11337. r_1323_9_fwd_complex_formation
   KLMA_50361_folding [cell envelope] => r 1323 9 fwd complex [cytoplasm]

11338. r_1323_9_rvs_complex_formation
   KLMA_50361_folding [cell envelope] => r 1323 9 rvs complex [cytoplasm]

11339. r_1324_9_fwd_complex_formation
   KLMA_50361_folding [cell envelope] => r 1324 9 fwd complex [cytoplasm]

11340. r_1324_9_rvs_complex_formation
   KLMA_50361_folding [cell envelope] => r 1324 9 rvs complex [cytoplasm]

11341. r_1326_8_fwd_complex_formation
   KLMA_50361_folding [cell envelope] => r 1326 8 fwd complex [cytoplasm]

11342. r_1326_8_rvs_complex_formation
   KLMA_50361_folding [cell envelope] => r 1326 8 rvs complex [cytoplasm]

11343. r_1331_9_fwd_complex_formation
   KLMA_50361_folding [cell envelope] => r 1331 9 fwd complex [cytoplasm]

11344. r_1331_9_rvs_complex_formation
   KLMA_50361_folding [cell envelope] => r 1331 9 rvs complex [cytoplasm]

11345. r_1334_9_fwd_complex_formation
   KLMA_50361_folding [cell envelope] => r 1334 9 fwd complex [cytoplasm]

11346. r_1334_9_rvs_complex_formation
   KLMA_50361_folding [cell envelope] => r 1334 9 rvs complex [cytoplasm]

11347. r_1335_9_fwd_complex_formation
   KLMA_50361_folding [cell envelope] => r 1335 9 fwd complex [cytoplasm]

11348. r_1335_9_rvs_complex_formation
   KLMA_50361_folding [cell envelope] => r 1335 9 rvs complex [cytoplasm]

11349. r_1336_9_fwd_complex_formation
   KLMA_50361_folding [cell envelope] => r 1336 9 fwd complex [cytoplasm]

11350. r_1336_9_rvs_complex_formation
   KLMA_50361_folding [cell envelope] => r 1336 9 rvs complex [cytoplasm]

11351. r_1337_9_fwd_complex_formation
   KLMA_50361_folding [cell envelope] => r 1337 9 fwd complex [cytoplasm]

11352. r_1337_9_rvs_complex_formation
   KLMA_50361_folding [cell envelope] => r 1337 9 rvs complex [cytoplasm]

11353. r_1338_9_fwd_complex_formation
   KLMA_50361_folding [cell envelope] => r 1338 9 fwd complex [cytoplasm]

11354. r_1338_9_rvs_complex_formation
   KLMA_50361_folding [cell envelope] => r 1338 9 rvs complex [cytoplasm]

11355. r_1339_9_fwd_complex_formation
   KLMA_50361_folding [cell envelope] => r 1339 9 fwd complex [cytoplasm]

11356. r_1339_9_rvs_complex_formation
   KLMA_50361_folding [cell envelope] => r 1339 9 rvs complex [cytoplasm]

11357. r_1343_9_fwd_complex_formation
   KLMA_50361_folding [cell envelope] => r 1343 9 fwd complex [cytoplasm]

11358. r_1343_9_rvs_complex_formation
   KLMA_50361_folding [cell envelope] => r 1343 9 rvs complex [cytoplasm]

11359. r_1344_9_fwd_complex_formation
   KLMA_50361_folding [cell envelope] => r 1344 9 fwd complex [cytoplasm]

11360. r_1344_9_rvs_complex_formation
   KLMA_50361_folding [cell envelope] => r 1344 9 rvs complex [cytoplasm]

11361. r_1350_9_fwd_complex_formation
   KLMA_50361_folding [cell envelope] => r 1350 9 fwd complex [cytoplasm]

11362. r_1350_9_rvs_complex_formation
   KLMA_50361_folding [cell envelope] => r 1350 9 rvs complex [cytoplasm]

11363. r_1355_9_fwd_complex_formation
   KLMA_50361_folding [cell envelope] => r 1355 9 fwd complex [cytoplasm]

11364. r_1355_9_rvs_complex_formation
   KLMA_50361_folding [cell envelope] => r 1355 9 rvs complex [cytoplasm]

11365. r_1380_9_fwd_complex_formation
   KLMA_50361_folding [cell envelope] => r 1380 9 fwd complex [cytoplasm]

11366. r_1380_9_rvs_complex_formation
   KLMA_50361_folding [cell envelope] => r 1380 9 rvs complex [cytoplasm]

11367. r_1381_9_fwd_complex_formation
   KLMA_50361_folding [cell envelope] => r 1381 9 fwd complex [cytoplasm]

11368. r_1381_9_rvs_complex_formation
   KLMA_50361_folding [cell envelope] => r 1381 9 rvs complex [cytoplasm]

11369. r_1382_10_fwd_complex_formation
   KLMA_50361_folding [cell envelope] => r 1382 10 fwd complex [cytoplasm]

11370. r_1382_10_rvs_complex_formation
   KLMA_50361_folding [cell envelope] => r 1382 10 rvs complex [cytoplasm]

11371. r_1383_4_fwd_complex_formation
   KLMA_50361_folding [cell envelope] => r 1383 4 fwd complex [cytoplasm]

11372. r_1383_4_rvs_complex_formation
   KLMA_50361_folding [cell envelope] => r 1383 4 rvs complex [cytoplasm]

11373. r_1390_9_fwd_complex_formation
   KLMA_50361_folding [cell envelope] => r 1390 9 fwd complex [cytoplasm]

11374. r_1390_9_rvs_complex_formation
   KLMA_50361_folding [cell envelope] => r 1390 9 rvs complex [cytoplasm]

11375. r_1392_9_fwd_complex_formation
   KLMA_50361_folding [cell envelope] => r 1392 9 fwd complex [cytoplasm]

11376. r_1392_9_rvs_complex_formation
   KLMA_50361_folding [cell envelope] => r 1392 9 rvs complex [cytoplasm]

11377. r_1395_8_fwd_complex_formation
   KLMA_50361_folding [cell envelope] => r 1395 8 fwd complex [cytoplasm]

11378. r_1395_8_rvs_complex_formation
   KLMA_50361_folding [cell envelope] => r 1395 8 rvs complex [cytoplasm]

11379. r_1398_9_fwd_complex_formation
   KLMA_50361_folding [cell envelope] => r 1398 9 fwd complex [cytoplasm]

11380. r_1398_9_rvs_complex_formation
   KLMA_50361_folding [cell envelope] => r 1398 9 rvs complex [cytoplasm]

11381. r_1426_8_fwd_complex_formation
   KLMA_50361_folding [cell envelope] => r 1426 8 fwd complex [cytoplasm]

11382. r_1426_8_rvs_complex_formation
   KLMA_50361_folding [cell envelope] => r 1426 8 rvs complex [cytoplasm]

11383. r_1434_8_fwd_complex_formation
   KLMA_50361_folding [cell envelope] => r 1434 8 fwd complex [cytoplasm]

11384. r_1434_8_rvs_complex_formation
   KLMA_50361_folding [cell envelope] => r 1434 8 rvs complex [cytoplasm]

11385. KLMA_50362 Signal peptidase
   H2O [cytoplasm] + KLMA 50362 translocate 3 [cytoplasm] => KLMA_50362 [endoplasmic reticulum] + KLMA_50362_sp [endoplasmic reticulum]

11386. KLMA_50362_export sp to cytosol
   KLMA_50362_sp [endoplasmic reticulum] => KLMA 50362 sp [cytoplasm]

11387. KLMA_50362_Survaliancecplx formation of misfoled protein_Yos9p_Hrd1p_Hrd3p
   8 Ubiquitin for Transfer [cytoplasm] + KLMA_50362_misf_G5 [endoplasmic reticulum] => 8 Ubiquitin [cytoplasm] + KLMA 50362 misf G6 [cytoplasm]

11388. KLMA 50362 mature LDSV Arf1p Sec3p Sec5p Sec6p Sec8p Sec10p Sec15p Exo70p Exo84p Sec4p Chc1p Clc1p
   H2O [cytoplasm] + GTP [cytoplasm] + KLMA 50362 mature[Golgi] [Golgi] => H+ [cytoplasm] + phosphate [cytoplasm] + GDP [cytoplasm] + KLMA_50362_folding [cell envelope]

11389. r_1321_10_fwd_complex_formation
   KLMA_50362_folding [cell envelope] => r 1321 10 fwd complex [cytoplasm]

11390. r_1321_10_rvs_complex_formation
   KLMA_50362_folding [cell envelope] => r 1321 10 rvs complex [cytoplasm]

11391. r_1323_10_fwd_complex_formation
   KLMA_50362_folding [cell envelope] => r 1323 10 fwd complex [cytoplasm]

11392. r_1323_10_rvs_complex_formation
   KLMA_50362_folding [cell envelope] => r 1323 10 rvs complex [cytoplasm]

11393. r_1324_10_fwd_complex_formation
   KLMA_50362_folding [cell envelope] => r 1324 10 fwd complex [cytoplasm]

11394. r_1324_10_rvs_complex_formation
   KLMA_50362_folding [cell envelope] => r 1324 10 rvs complex [cytoplasm]

11395. r_1326_9_fwd_complex_formation
   KLMA_50362_folding [cell envelope] => r 1326 9 fwd complex [cytoplasm]

11396. r_1326_9_rvs_complex_formation
   KLMA_50362_folding [cell envelope] => r 1326 9 rvs complex [cytoplasm]

11397. r_1331_10_fwd_complex_formation
   KLMA_50362_folding [cell envelope] => r 1331 10 fwd complex [cytoplasm]

11398. r_1331_10_rvs_complex_formation
   KLMA_50362_folding [cell envelope] => r 1331 10 rvs complex [cytoplasm]

11399. r_1334_10_fwd_complex_formation
   KLMA_50362_folding [cell envelope] => r 1334 10 fwd complex [cytoplasm]

11400. r_1334_10_rvs_complex_formation
   KLMA_50362_folding [cell envelope] => r 1334 10 rvs complex [cytoplasm]

11401. r_1335_10_fwd_complex_formation
   KLMA_50362_folding [cell envelope] => r 1335 10 fwd complex [cytoplasm]

11402. r_1335_10_rvs_complex_formation
   KLMA_50362_folding [cell envelope] => r 1335 10 rvs complex [cytoplasm]

11403. r_1336_10_fwd_complex_formation
   KLMA_50362_folding [cell envelope] => r 1336 10 fwd complex [cytoplasm]

11404. r_1336_10_rvs_complex_formation
   KLMA_50362_folding [cell envelope] => r 1336 10 rvs complex [cytoplasm]

11405. r_1337_10_fwd_complex_formation
   KLMA_50362_folding [cell envelope] => r 1337 10 fwd complex [cytoplasm]

11406. r_1337_10_rvs_complex_formation
   KLMA_50362_folding [cell envelope] => r 1337 10 rvs complex [cytoplasm]

11407. r_1338_10_fwd_complex_formation
   KLMA_50362_folding [cell envelope] => r 1338 10 fwd complex [cytoplasm]

11408. r_1338_10_rvs_complex_formation
   KLMA_50362_folding [cell envelope] => r 1338 10 rvs complex [cytoplasm]

11409. r_1339_10_fwd_complex_formation
   KLMA_50362_folding [cell envelope] => r 1339 10 fwd complex [cytoplasm]

11410. r_1339_10_rvs_complex_formation
   KLMA_50362_folding [cell envelope] => r 1339 10 rvs complex [cytoplasm]

11411. r_1343_10_fwd_complex_formation
   KLMA_50362_folding [cell envelope] => r 1343 10 fwd complex [cytoplasm]

11412. r_1343_10_rvs_complex_formation
   KLMA_50362_folding [cell envelope] => r 1343 10 rvs complex [cytoplasm]

11413. r_1344_10_fwd_complex_formation
   KLMA_50362_folding [cell envelope] => r 1344 10 fwd complex [cytoplasm]

11414. r_1344_10_rvs_complex_formation
   KLMA_50362_folding [cell envelope] => r 1344 10 rvs complex [cytoplasm]

11415. r_1350_10_fwd_complex_formation
   KLMA_50362_folding [cell envelope] => r 1350 10 fwd complex [cytoplasm]

11416. r_1350_10_rvs_complex_formation
   KLMA_50362_folding [cell envelope] => r 1350 10 rvs complex [cytoplasm]

11417. r_1355_10_fwd_complex_formation
   KLMA_50362_folding [cell envelope] => r 1355 10 fwd complex [cytoplasm]

11418. r_1355_10_rvs_complex_formation
   KLMA_50362_folding [cell envelope] => r 1355 10 rvs complex [cytoplasm]

11419. r_1380_10_fwd_complex_formation
   KLMA_50362_folding [cell envelope] => r 1380 10 fwd complex [cytoplasm]

11420. r_1380_10_rvs_complex_formation
   KLMA_50362_folding [cell envelope] => r 1380 10 rvs complex [cytoplasm]

11421. r_1381_10_fwd_complex_formation
   KLMA_50362_folding [cell envelope] => r 1381 10 fwd complex [cytoplasm]

11422. r_1381_10_rvs_complex_formation
   KLMA_50362_folding [cell envelope] => r 1381 10 rvs complex [cytoplasm]

11423. r_1382_11_fwd_complex_formation
   KLMA_50362_folding [cell envelope] => r 1382 11 fwd complex [cytoplasm]

11424. r_1382_11_rvs_complex_formation
   KLMA_50362_folding [cell envelope] => r 1382 11 rvs complex [cytoplasm]

11425. r_1383_5_fwd_complex_formation
   KLMA_50362_folding [cell envelope] => r 1383 5 fwd complex [cytoplasm]

11426. r_1383_5_rvs_complex_formation
   KLMA_50362_folding [cell envelope] => r 1383 5 rvs complex [cytoplasm]

11427. r_1390_10_fwd_complex_formation
   KLMA_50362_folding [cell envelope] => r 1390 10 fwd complex [cytoplasm]

11428. r_1390_10_rvs_complex_formation
   KLMA_50362_folding [cell envelope] => r 1390 10 rvs complex [cytoplasm]

11429. r_1392_10_fwd_complex_formation
   KLMA_50362_folding [cell envelope] => r 1392 10 fwd complex [cytoplasm]

11430. r_1392_10_rvs_complex_formation
   KLMA_50362_folding [cell envelope] => r 1392 10 rvs complex [cytoplasm]

11431. r_1395_9_fwd_complex_formation
   KLMA_50362_folding [cell envelope] => r 1395 9 fwd complex [cytoplasm]

11432. r_1395_9_rvs_complex_formation
   KLMA_50362_folding [cell envelope] => r 1395 9 rvs complex [cytoplasm]

11433. r_1398_10_fwd_complex_formation
   KLMA_50362_folding [cell envelope] => r 1398 10 fwd complex [cytoplasm]

11434. r_1398_10_rvs_complex_formation
   KLMA_50362_folding [cell envelope] => r 1398 10 rvs complex [cytoplasm]

11435. r_1426_9_fwd_complex_formation
   KLMA_50362_folding [cell envelope] => r 1426 9 fwd complex [cytoplasm]

11436. r_1426_9_rvs_complex_formation
   KLMA_50362_folding [cell envelope] => r 1426 9 rvs complex [cytoplasm]

11437. r_1434_9_fwd_complex_formation
   KLMA_50362_folding [cell envelope] => r 1434 9 fwd complex [cytoplasm]

11438. r_1434_9_rvs_complex_formation
   KLMA_50362_folding [cell envelope] => r 1434 9 rvs complex [cytoplasm]

11439. KLMA_50363_Post_translation_PSTA_sec_BIP_NEFS_complex
   14 ATP [cytoplasm] + 14 H2O [cytoplasm] + KLMA 50363 translocate 3 [cytoplasm] => 14 H+ [cytoplasm] + 14 ADP [cytoplasm] + 14 phosphate [cytoplasm] + KLMA_50363 [endoplasmic reticulum]

11440. KLMA_50363_Survaliancecplx formation of misfoled protein_Yos9p_Hrd1p_Hrd3p
   8 Ubiquitin for Transfer [cytoplasm] + KLMA_50363_misf_G5 [endoplasmic reticulum] => 8 Ubiquitin [cytoplasm] + KLMA 50363 misf G6 [cytoplasm]

11441. KLMA 50363 mature LDSV Arf1p Sec3p Sec5p Sec6p Sec8p Sec10p Sec15p Exo70p Exo84p Sec4p Chc1p Clc1p
   H2O [cytoplasm] + GTP [cytoplasm] + KLMA 50363 mature[Golgi] [Golgi] => H+ [cytoplasm] + phosphate [cytoplasm] + GDP [cytoplasm] + KLMA_50363_folding [cell envelope]

11442. r_1321_19_fwd_complex_formation
   KLMA_50363_folding [cell envelope] => r 1321 19 fwd complex [cytoplasm]

11443. r_1321_19_rvs_complex_formation
   KLMA_50363_folding [cell envelope] => r 1321 19 rvs complex [cytoplasm]

11444. r_1323_19_fwd_complex_formation
   KLMA_50363_folding [cell envelope] => r 1323 19 fwd complex [cytoplasm]

11445. r_1323_19_rvs_complex_formation
   KLMA_50363_folding [cell envelope] => r 1323 19 rvs complex [cytoplasm]

11446. r_1324_19_fwd_complex_formation
   KLMA_50363_folding [cell envelope] => r 1324 19 fwd complex [cytoplasm]

11447. r_1324_19_rvs_complex_formation
   KLMA_50363_folding [cell envelope] => r 1324 19 rvs complex [cytoplasm]

11448. r_1326_12_fwd_complex_formation
   KLMA_50363_folding [cell envelope] => r 1326 12 fwd complex [cytoplasm]

11449. r_1326_12_rvs_complex_formation
   KLMA_50363_folding [cell envelope] => r 1326 12 rvs complex [cytoplasm]

11450. r_1331_19_fwd_complex_formation
   KLMA_50363_folding [cell envelope] => r 1331 19 fwd complex [cytoplasm]

11451. r_1331_19_rvs_complex_formation
   KLMA_50363_folding [cell envelope] => r 1331 19 rvs complex [cytoplasm]

11452. r_1334_19_fwd_complex_formation
   KLMA_50363_folding [cell envelope] => r 1334 19 fwd complex [cytoplasm]

11453. r_1334_19_rvs_complex_formation
   KLMA_50363_folding [cell envelope] => r 1334 19 rvs complex [cytoplasm]

11454. r_1335_19_fwd_complex_formation
   KLMA_50363_folding [cell envelope] => r 1335 19 fwd complex [cytoplasm]

11455. r_1335_19_rvs_complex_formation
   KLMA_50363_folding [cell envelope] => r 1335 19 rvs complex [cytoplasm]

11456. r_1336_19_fwd_complex_formation
   KLMA_50363_folding [cell envelope] => r 1336 19 fwd complex [cytoplasm]

11457. r_1336_19_rvs_complex_formation
   KLMA_50363_folding [cell envelope] => r 1336 19 rvs complex [cytoplasm]

11458. r_1337_19_fwd_complex_formation
   KLMA_50363_folding [cell envelope] => r 1337 19 fwd complex [cytoplasm]

11459. r_1337_19_rvs_complex_formation
   KLMA_50363_folding [cell envelope] => r 1337 19 rvs complex [cytoplasm]

11460. r_1338_19_fwd_complex_formation
   KLMA_50363_folding [cell envelope] => r 1338 19 fwd complex [cytoplasm]

11461. r_1338_19_rvs_complex_formation
   KLMA_50363_folding [cell envelope] => r 1338 19 rvs complex [cytoplasm]

11462. r_1339_19_fwd_complex_formation
   KLMA_50363_folding [cell envelope] => r 1339 19 fwd complex [cytoplasm]

11463. r_1339_19_rvs_complex_formation
   KLMA_50363_folding [cell envelope] => r 1339 19 rvs complex [cytoplasm]

11464. r_1343_19_fwd_complex_formation
   KLMA_50363_folding [cell envelope] => r 1343 19 fwd complex [cytoplasm]

11465. r_1343_19_rvs_complex_formation
   KLMA_50363_folding [cell envelope] => r 1343 19 rvs complex [cytoplasm]

11466. r_1344_19_fwd_complex_formation
   KLMA_50363_folding [cell envelope] => r 1344 19 fwd complex [cytoplasm]

11467. r_1344_19_rvs_complex_formation
   KLMA_50363_folding [cell envelope] => r 1344 19 rvs complex [cytoplasm]

11468. r_1350_19_fwd_complex_formation
   KLMA_50363_folding [cell envelope] => r 1350 19 fwd complex [cytoplasm]

11469. r_1350_19_rvs_complex_formation
   KLMA_50363_folding [cell envelope] => r 1350 19 rvs complex [cytoplasm]

11470. r_1355_19_fwd_complex_formation
   KLMA_50363_folding [cell envelope] => r 1355 19 fwd complex [cytoplasm]

11471. r_1355_19_rvs_complex_formation
   KLMA_50363_folding [cell envelope] => r 1355 19 rvs complex [cytoplasm]

11472. r_1380_17_fwd_complex_formation
   KLMA_50363_folding [cell envelope] => r 1380 17 fwd complex [cytoplasm]

11473. r_1380_17_rvs_complex_formation
   KLMA_50363_folding [cell envelope] => r 1380 17 rvs complex [cytoplasm]

11474. r_1381_17_fwd_complex_formation
   KLMA_50363_folding [cell envelope] => r 1381 17 fwd complex [cytoplasm]

11475. r_1381_17_rvs_complex_formation
   KLMA_50363_folding [cell envelope] => r 1381 17 rvs complex [cytoplasm]

11476. r_1382_20_fwd_complex_formation
   KLMA_50363_folding [cell envelope] => r 1382 20 fwd complex [cytoplasm]

11477. r_1382_20_rvs_complex_formation
   KLMA_50363_folding [cell envelope] => r 1382 20 rvs complex [cytoplasm]

11478. r_1383_8_fwd_complex_formation
   KLMA_50363_folding [cell envelope] => r 1383 8 fwd complex [cytoplasm]

11479. r_1383_8_rvs_complex_formation
   KLMA_50363_folding [cell envelope] => r 1383 8 rvs complex [cytoplasm]

11480. r_1390_19_fwd_complex_formation
   KLMA_50363_folding [cell envelope] => r 1390 19 fwd complex [cytoplasm]

11481. r_1390_19_rvs_complex_formation
   KLMA_50363_folding [cell envelope] => r 1390 19 rvs complex [cytoplasm]

11482. r_1392_13_fwd_complex_formation
   KLMA_50363_folding [cell envelope] => r 1392 13 fwd complex [cytoplasm]

11483. r_1392_13_rvs_complex_formation
   KLMA_50363_folding [cell envelope] => r 1392 13 rvs complex [cytoplasm]

11484. r_1395_12_fwd_complex_formation
   KLMA_50363_folding [cell envelope] => r 1395 12 fwd complex [cytoplasm]

11485. r_1395_12_rvs_complex_formation
   KLMA_50363_folding [cell envelope] => r 1395 12 rvs complex [cytoplasm]

11486. r_1398_19_fwd_complex_formation
   KLMA_50363_folding [cell envelope] => r 1398 19 fwd complex [cytoplasm]

11487. r_1398_19_rvs_complex_formation
   KLMA_50363_folding [cell envelope] => r 1398 19 rvs complex [cytoplasm]

11488. r_1426_12_fwd_complex_formation
   KLMA_50363_folding [cell envelope] => r 1426 12 fwd complex [cytoplasm]

11489. r_1426_12_rvs_complex_formation
   KLMA_50363_folding [cell envelope] => r 1426 12 rvs complex [cytoplasm]

11490. r_1434_12_fwd_complex_formation
   KLMA_50363_folding [cell envelope] => r 1434 12 fwd complex [cytoplasm]

11491. r_1434_12_rvs_complex_formation
   KLMA_50363_folding [cell envelope] => r 1434 12 rvs complex [cytoplasm]

11492. KLMA_50364_Post_translation_PSTA_sec_BIP_NEFS_complex
   14 ATP [cytoplasm] + 14 H2O [cytoplasm] + KLMA 50364 translocate 3 [cytoplasm] => 14 H+ [cytoplasm] + 14 ADP [cytoplasm] + 14 phosphate [cytoplasm] + KLMA_50364 [endoplasmic reticulum]

11493. KLMA_50364_Survaliancecplx formation of misfoled protein_Yos9p_Hrd1p_Hrd3p
   8 Ubiquitin for Transfer [cytoplasm] + KLMA_50364_misf_G5 [endoplasmic reticulum] => 8 Ubiquitin [cytoplasm] + KLMA 50364 misf G6 [cytoplasm]

11494. KLMA 50364 mature LDSV Arf1p Sec3p Sec5p Sec6p Sec8p Sec10p Sec15p Exo70p Exo84p Sec4p Chc1p Clc1p
   H2O [cytoplasm] + GTP [cytoplasm] + KLMA 50364 mature[Golgi] [Golgi] => H+ [cytoplasm] + phosphate [cytoplasm] + GDP [cytoplasm] + KLMA_50364_folding [cell envelope]

11495. r_1321_20_fwd_complex_formation
   KLMA_50364_folding [cell envelope] => r 1321 20 fwd complex [cytoplasm]

11496. r_1321_20_rvs_complex_formation
   KLMA_50364_folding [cell envelope] => r 1321 20 rvs complex [cytoplasm]

11497. r_1323_20_fwd_complex_formation
   KLMA_50364_folding [cell envelope] => r 1323 20 fwd complex [cytoplasm]

11498. r_1323_20_rvs_complex_formation
   KLMA_50364_folding [cell envelope] => r 1323 20 rvs complex [cytoplasm]

Subsystem: Transport